allWorkspace (diCenzo-GC/Tn-Core): Lysine biosynthesis
Organism: an organism or community that the file does not name
8 reactions and 7 genes.
The model file names no subsystems; reactions are grouped by the subsystem or pathway that their identifiers have in BiGG, VMH, KEGG or MetaCyc, so a group may be only a fragment of its pathway.

1. Succinyl-CoA:2,3,4,5-tetrahydropyridine-2,6-dicarboxylate, EC 2.3.1.117
   H2O + Succinyl-CoA + tetrahydrodipicolinate <=> CoA + N-Succinyl-L-2-amino-6-oxopimelate  (cytosol)
   Genes: smc01732
   Note: PROTEIN_ASSOCIATION:dapD;KEGG_RID:R04365;PROTEIN_CLASS:2.3.1.117

2. N-Succinyl-L-2,6-diaminoheptanedioate:2-ocoglytarate, EC 2.6.1.17
   L-Glutamate + N-Succinyl-L-2-amino-6-oxopimelate => 2-Oxoglutarate + N-Succinyl-L-2,6-diaminopimelate  (cytosol)
   Genes: unknown gene
   Note: PROTEIN_ASSOCIATION:Unknown;KEGG_RID:R04475;PROTEIN_CLASS:2.6.1.17

3. N-Succinyl-LL-2,6-diaminoheptanedioate amidohydrolase, EC 3.5.1.18
   H2O + N-Succinyl-L-2,6-diaminopimelate <=> Succinate + LL-2,6-Diaminopimelate  (cytosol)
   Genes: smc01096
   Note: PROTEIN_ASSOCIATION:dapE;KEGG_RID:R02734;PROTEIN_CLASS:3.5.1.18

4. LL-2,6-Diaminoheptanedioate 2-epimerase, EC 5.1.1.7
   LL-2,6-Diaminopimelate <=> meso-2,6-Diaminopimelate  (cytosol)
   Genes: smc03856
   Note: PROTEIN_ASSOCIATION:dapF;KEGG_RID:R02735;PROTEIN_CLASS:5.1.1.7

5. UDP-N-acetylmuramoyl-L-alanyl-D-glutamate:meso-2,6-, EC 6.3.2.13
   ATP + meso-2,6-Diaminopimelate + UDP-N-acetylmuramoyl-L-alanyl-D-glutamate => H+ + ADP + Phosphate + UDP-N-acetylmuramoyl-L-alanyl-D-gamma-glutamyl-meso-2-6-diaminopimelate  (cytosol)
   Genes: smc01861
   Note: PROTEIN_ASSOCIATION:murE;KEGG_RID:R02788;PROTEIN_CLASS:6.3.2.13

6. UDP-N-acetylmuramoyl-L-alanyl-D-glutamyl-meso-2,6-, EC 6.3.2.10, 6.3.2.15
   ATP + UDP-N-acetylmuramoyl-L-alanyl-D-gamma-glutamyl-meso-2-6-diaminopimelate + Ala-Ala => H+ + ADP + Phosphate + UDP-N-acetylmuramoyl-L-alanyl-D-glutamyl-6-carboxy-L-lysyl-D-alanyl- D-alanine  (cytosol)
   Genes: smc01862
   Note: PROTEIN_ASSOCIATION:murF;KEGG_RID:R04617;PROTEIN_CLASS:6.3.2.10

7. meso-2,6-Diaminoheptanedioate carboxy-lyase, EC 4.1.1.20
   H+ + meso-2,6-Diaminopimelate => CO2 + L-Lysine  (cytosol)
   Genes: smc00723
   Note: PROTEIN_ASSOCIATION:lysA;KEGG_RID:R00451;PROTEIN_CLASS:4.1.1.20

8. 2,3,4,5-Tetrahydrodipicolinate:NADP+ oxidoreductase, EC 1.3.1.26
   NADP + tetrahydrodipicolinate <=> H+ + NADPH + Dihydrodipicolinate  (cytosol)
   Genes: smc02837
   Note: PROTEIN_ASSOCIATION:dapB;KEGG_RID:R04199;PROTEIN_CLASS:1.3.1.26

Genes: smc01862, smc03856, smc01096, smc01861, smc00723, smc01732, smc02837